Cardiolipin Biosynthesis CL(i-12:0/19:0/i-24:0/i-24:0) (SMP0328057)

Organism: Mus musculus
Category: Metabolite Pathway / Metabolic

Summary
Cardiolipin (CL) is an important component of the inner mitochondrial membrane where it constitutes about 20% of the total lipid composition. It is essential for the optimal function of numerous enzymes that are involved in mitochondrial energy metabolism (Wikipedia). Cardiolipin biosynthesis occurs mainly in the mitochondria, but there also exists an alternative synthesis route for CDP-diacylglycerol that takes place in the endoplasmic reticulum. This second route may supplement this pathway. All membrane-localized enzymes are coloured dark green in the image. First, dihydroxyacetone phosphate (or glycerone phosphate) from glycolysis is used by the cytosolic enzyme glycerol-3-phosphate dehydrogenase [NAD(+)] to synthesize sn-glycerol 3-phosphate. Second, the mitochondrial outer membrane enzyme glycerol-3-phosphate acyltransferase esterifies an acyl-group to the sn-1 position of sn-glycerol 3-phosphate to form 1-acyl-sn-glycerol 3-phosphate (lysophosphatidic acid or LPA). Third, the enzyme 1-acyl-sn-glycerol-3-phosphate acyltransferase converts LPA into phosphatidic acid (PA or 1,2-diacyl-sn-glycerol 3-phosphate) by esterifying an acyl-group to the sn-2 position of the glycerol backbone. PA is then transferred to the inner mitochondrial membrane to continue cardiolipin synthesis. Fourth, magnesium-dependent phosphatidate cytidylyltransferase catalyzes the conversion of PA into CDP-diacylglycerol. Fifth, CDP-diacylglycerol--glycerol-3-phosphate 3-phosphatidyltransferase synthesizes phosphatidylglycerophosphate (PGP). Sixth, phosphatidylglycerophosphatase and protein-tyrosine phosphatase dephosphorylates PGP to form phosphatidylglycerol (PG). Last, cardiolipin synthase catalyzes the synthesis of cardiolipin by transferring a phosphatidyl group from a second CDP-diacylglycerol to PG. It requires a divalent metal cation cofactor.

References
PMID 3027100, PMID 3755721, PMID 3015943, PMID 1721057, PMID 16682971, PMID 16141072